Exchange and demand reactions in an organism or community that the file does not name
Subsystem of Test_Vnatri (27410/group-assignment-2021-Group-69420-lycopene-production-in-S.cerevisiae), a genome-scale metabolic model of an organism or community that the file does not name. It holds 313 reactions.

Boundary reactions, extracellular space, leaves the system: (R)-Propane-1,2-diol; (S)-Propane-1,2-diol; 1,4-alpha-D-glucan; 2',3'-Cyclic AMP; 2',3'-Cyclic CMP; 2',3'-Cyclic GMP; 2',3'-Cyclic UMP; Bicarbonate; 2 Hydroxymethyl phenol; 3,4-Dihydroxybenzoate; 3,4-Dihydroxyphenylacetaldehyde; L-Leucine; 3'-AMP; 3'-cmp; 3'-GMP; 3 Hydroxyphenylacetic acid; 3-Hydroxypropanoate; 3-Methylbutanoic acid; L-alanine-D-glutamate-meso-2,6-diaminoheptanedioate; 3'-UMP; 4-Hydroxybenzaldehyde; 4-Hydroxy-benzyl alcohol; 4-Hydroxybenzoate; L-Alanine; 4-Hydroxy-L-threonine; L-alanine-D-glutamate-meso-2,6-diaminoheptanedioate-D-alanine; 5-Dehydro-D-gluconate; Dextrin; Starch; L-Arabinose; 4-Aminobutanoate; Acetoacetate; Acetaldehyde; N-Acetyl-D-galactosamine 1-phosphate; N-Acetyl-D-glucosamine 1-phosphate; N-Acetyl-D-glucosamine; Acetate; Choline; N-Acetyl-D-mannosamine; N-Acetylmuramate; 4-Amino-4-deoxy-L-arabinose modified core oligosaccharide lipid A; O-Acetyl-L-serine; R Acetoin; Adenosine; Inosine; Adenine; Agmatine; 2-Oxoglutarate; L-Malate; D-Alanyl-D-alanine; L-Asparagine; L-Cysteine; D-Alanine; L-Glutamine; Glycine; L-Serine; L-Threonine; L-Arginine; Allantoin; AMP; Cys-Gly; Maltose; Maltotriose; N-Acetyl-D-glucosamine(anhydrous)N-Acetylmuramic acid; D Arabinose; Arbutin; L-Lysine; Ornithine; L-Ascorbate; L-Aspartate; L-Phenylalanine; Arsenite; Arsenate; L-Proline; Cellobiose; Methanol; Alpha Methyl D glucoside; Beta Methylglucoside; Butanol; Butanesulfonate; Butyrate (n-C4:0); Benzoate; Choline sulfate; N,N'-diacetylchitobiose; Citrate; Succinate; Formate; Cold adapted KDO(2)-lipid (A); Oxalate; CMP; CO2; Core oligosaccharide lipid A; L-Carnitine; Cu+; Hydrogen cyanide; Cyanate; L-Glutamate; Cytidine; Diacetyl; Deoxyadenosine; Deoxyinosine; DAMP; Decanoate (n-C10:0); DCMP; Deoxycytidine; Dodecanoate (n-C12:0); 2-Dehydro-3-deoxy-D-gluconate; DGMP; Deoxyguanosine; Dihydroxyacetone; DIMP; D-Lactate; Dimethyl sulfide; Dimethyl sulfoxide; Dopamine; Deoxyribose; DTMP; DUMP; Deoxyuridine; (enterobacterial common antigen)x4 core oligosaccharide lipid A; Phosphoethanolamine KDO(2)-lipid (A); D-Galacturonate; Hexadecanoate (n-C16:0); Hexadecenoate (n-C16:1); Octadecanoate (n-C18:0); Octadecenoate (n-C18:1); Tetradecanoate (n-C14:0); Ethanolamine; Ethanesulfonate; Ethanol; H2; Formaldehyde; Fe(III)dicitrate; Enterochelin; Fe-enterobactin; Formamide; D-Fructose; D-Fructuronate; L-Fucose; Fumarate; D-Glucose 1-phosphate; Sn-Glycero-3-phosphocholine; Sn-Glycero-3-phosphoethanolamine; Glycerophosphoglycerol; Sn-Glycero-3-phospho-1-inositol; Glycerophosphoserine; Alpha-D-Galactose 1-phosphate; D-Galactose; Beta D-Galactose; D-Galactonate.
Boundary reactions, extracellular space, leaves the system: D-Galactarate; Galactomannan(n=4 repeat units mannose, alpha-1,4 man); Galactomannan(n=6 repeat units mannose, alpha-1,4 man); Galactitol; D-Glucosamine; Reduced glutathione; D-Gluconate; D-Glucarate; D-Glucuronate 1-phosphate; D-Glucuronate; Beta-1,3/1,4-glucan (Barley, n=6, Glc beta1->3,4 Glc); Beta-1,3/1,4-glucan (Barley, n=4, Glc beta1->3,4 Glc); Glycerol 3-phosphate; D-Glyceraldehyde; Glycine betaine; Glycerol 2-phosphate; (R)-Glycerate; Glycolate; Glycerol; GMP; Guanosine; Hydrogen peroxide; Guanine; Hydrogen sulfide; 3-hydroxycinnamic acid; Protoheme; Hexanesulfonate; L-Histidine; L-Homoserine; 4-Hydroxyphenylacetate; 3-(3-hydroxy-phenyl)propionate; Hydroquinone; Hypoxanthine; Hexanoate (n-C6:0); Taurine; Isocitrate; L-Idonate; L-Isoleucine; IMP; Indole; Myo-Inositol; Isethionic acid; KDO(2)-lipid IV(A); Lactose; L-alanine-D-glutamate; L-alanine-L-glutamate; L-Cysteate; KDO(2)-lipid (A); L-Lactate; Laminaribiose; L-Lyxose; Maltoheptaose; Maltohexaose; Maltopentaose; Maltotetraose; D-Mannose 1-phosphate; D-Mannose; Mannobiose (beta-1,4); 2(alpha-D-Mannosyl)-D-glycerate; Mannotriose (beta-1,4); Melibiose; L-Methionine; L Methionine S oxide; L methionine R oxide; D-Mannitol; Undecaprenyl diphosphate; Methanesulfonate; Nitrous oxide; Nitrogen; Nicotinate; NMN; Nitrite; UMP; N Ribosylnicotinamide C11H15N2O5; Nitrate; Nitric oxide; Uridine; (O16 antigen)x4 core oligosaccharide lipid A; Octanoate (n-C8:0); Phenylacetaldehyde; Phenylacetic acid; Phthiocerol dimycocerosate A (Mtb); (R)-Pantothenate; Propanal; Propionate (n-C3:0); 1-Propanol; Phenylpropanoate; L-Prolinylglycine; Putrescine; Pyridoxamine; Pyruvate; Quinate; UDPglucose; L-Tryptophan; L-Tyrosine; L-Valine; Raffinose; Ribitol; Spermidine; Thiocyanate; UDPgalactose; Urea; D-Ribose; L-Rhamnose; Salmochelin-S4-Fe-III; Salmochelin-S4; Salicin; D-Sorbitol; Shikimate; Sulfite; Sulfur; Sucrose; D-tartrate; L-tartrate; Tetrathionate; Thiamin; Thymidine; Trimethylamine; Trimethylamine N-oxide; Toluene; Trehalose; Thiosulfate; Tetradecenoate (n-C14:1); UDP-N-acetyl-D-glucosamine; Undecaprenyl phosphate; UDP-N-acetyl-D-galactosamine; UDP-D-glucuronate; Uracil; Xanthine; Xanthosine 5'-phosphate; Xanthosine; Xylan (4 backbone units, 1 glcur side chain); Xylotriose; D-Xylose; Xylobiose; L-Xylulose.
Boundary reactions, extracellular space, both ways: D-Glucose; H2O; H+; Chloride; Phosphate; Ammonium; Fe3+; Potassium; Calcium; Magnesium; Mn2+; Co2+; Zinc; Cu2+; O2; Fe2+; Molybdate; Sulfate.
Boundary reactions, cytosol, leaves the system: 2-Octaprenyl-6-hydroxyphenol; P-Cresol; 4-Hydroxy-benzyl alcohol; 5'-deoxyribose; Bis-molybdopterin guanine dinucleotide; Heme O; 4-hydroxy-5-methyl-3(2H)-furanone; Lipoate (protein bound); Siroheme.